Path2Models BMID000000141322: beta-Alanine metabolism
Organism: Rickettsia australis (strain Cutlack)
1 reaction and 1 gene.
The model assigns no subsystems; reactions are grouped by the KEGG pathway of their KEGG reaction, so a group may be only a fragment of its pathway. Arrows are two-way because the pipeline did not curate directions.

1. 3-Hydroxypropionyl-CoA hydro-lyase (MNXR4458_i), EC 4.2.1.116, 4.2.1.17
   H2O + acryloyl-CoA(4-) <=> 3-hydroxypropanoyl-CoA(4-)  (intracellular)
   Genes: MC5_03745